Lactobacillus amylolyticus DSM 11664 (Tjmoutinho/Lactobacillus): Retinol metabolism
Organism: Lactobacillus amylolyticus DSM 11664
4 reactions and 3 genes.
The model file names no subsystems; reactions are grouped by the subsystem or pathway that their identifiers have in BiGG, VMH, KEGG or MetaCyc, so a group may be only a fragment of its pathway.

- Palmitoyl-CoA + Retinol <-> CoA + Retinol palmitate in the cytosol. Palmitoyl-CoA:retinol O-acyltransferase (EC 2.3.1.76), encoded by 585524_._3_._peg_._1015.
- Retinol + Acyl-CoA <-> CoA + H+ + Retinyl ester in the cytosol. Acyl-CoA:retinol O-acyltransferase (EC 2.3.1.76), encoded by 585524_._3_._peg_._1015.
- NAD + Retinol <-> NADH + H+ + Retinal in the cytosol. Retinol:NAD+ oxidoreductase (EC 1.1.1.1, 1.1.1.105), encoded by 585524_._3_._peg_._1108 or 585524_._3_._peg_._570.
- Palmitoyl-CoA + 11-cis-Retinol <-> CoA + 11-cis-Retinyl palmitate in the cytosol. Palmitoyl-CoA:retinol O-acyltransferase (EC 2.3.1.76), encoded by 585524_._3_._peg_._1015.

Genes: 585524_._3_._peg_._1015, 585524_._3_._peg_._1108, 585524_._3_._peg_._570